Pathway: Pentose phosphate pathway - Streptococcus intermedius B196
KEGG pathway sib00030
Organism: Streptococcus intermedius B196 (Prokaryotes > Bacteria > Bacilli > Streptococcus)
Genes are placed on KEGG's reference pathway by orthology. The organism may not use every step.
Class: Metabolism > Carbohydrate metabolism

Pentose phosphate pathway, oxidative phase, glucose-6P => ribulose-5P (module M00006, complete in this genome)
Step 1: beta-D-Glucose 6-phosphate => D-Glucono-1,5-lactone 6-phosphate. beta-D-Glucose 6-phosphate + NADP+ <=> D-Glucono-1,5-lactone 6-phosphate + NADPH + H+ (R02736, EC 1.1.1.363, 1.1.1.49). Catalysed by glucose-6-phosphate 1-dehydrogenase: zwf (SIR_0593). Alternatively: beta-D-Glucose 6-phosphate + NAD+ <=> D-Glucono-1,5-lactone 6-phosphate + NADH + H+ (R10907, EC 1.1.1.363). Catalysed by glucose-6-phosphate 1-dehydrogenase: zwf.
Step 2: D-Glucono-1,5-lactone 6-phosphate => 6-Phospho-D-gluconate. D-Glucono-1,5-lactone 6-phosphate + H2O <=> 6-Phospho-D-gluconate (R02035, EC 3.1.1.31). Catalysed by 6-phosphogluconolactonase: SIR_1094.
Step 3: 6-Phospho-D-gluconate => D-Ribulose 5-phosphate. 6-Phospho-D-gluconate + NADP+ <=> D-Ribulose 5-phosphate + CO2 + NADPH + H+ (R01528, EC 1.1.1.44). Catalysed by 6-phosphogluconate dehydrogenase: gnd (SIR_0347). Alternatively: 6-Phospho-D-gluconate + NAD+ <=> D-Ribulose 5-phosphate + CO2 + NADH + H+ (R10221, EC 1.1.1.343). Catalysed by 6-phosphogluconate dehydrogenase: gnd.

Pentose phosphate pathway (Pentose phosphate cycle) (module M00004, partly present)
Step 1: beta-D-Glucose 6-phosphate => D-Glucono-1,5-lactone 6-phosphate. Reaction R02736 (zwf), as in step 1 of module M00006. Alternatively: Reaction R10907 (zwf), as in step 1 of module M00006.
Step 2: D-Glucono-1,5-lactone 6-phosphate => 6-Phospho-D-gluconate. Reaction R02035 (SIR_1094), as in step 2 of module M00006.
Step 3: 6-Phospho-D-gluconate => D-Ribulose 5-phosphate. Reaction R01528 (gnd), as in step 3 of module M00006. Alternatively: Reaction R10221 (gnd), as in step 3 of module M00006.
Step 4: D-Ribulose 5-phosphate <=> D-Xylulose 5-phosphate (R01529, EC 5.1.3.1). Catalysed by ribulose-phosphate 3-epimerase: rpe (SIR_0204).
Step 5: From the product of step 3: D-Ribulose 5-phosphate <=> D-Ribose 5-phosphate. D-Ribose 5-phosphate <=> D-Ribulose 5-phosphate (R01056, EC 5.3.1.6). Catalysed by ribose 5-phosphate isomerase A: rpiA (SIR_1021).
Step 6: D-Ribose 5-phosphate + D-Xylulose 5-phosphate <=> Sedoheptulose 7-phosphate + D-Glyceraldehyde 3-phosphate. Sedoheptulose 7-phosphate + D-Glyceraldehyde 3-phosphate <=> D-Ribose 5-phosphate + D-Xylulose 5-phosphate (R01641, EC 2.2.1.1). Catalysed by transketolase: tkt (SIR_1650).
Step 7: Sedoheptulose 7-phosphate + D-Glyceraldehyde 3-phosphate <=> D-Erythrose 4-phosphate + D-Fructose 6-phosphate. Reaction R08575. No gene is listed for this step.
Step 8: D-Erythrose 4-phosphate + D-Xylulose 5-phosphate <=> D-Fructose 6-phosphate + D-Glyceraldehyde 3-phosphate. D-Fructose 6-phosphate + D-Glyceraldehyde 3-phosphate <=> D-Erythrose 4-phosphate + D-Xylulose 5-phosphate (R01067, EC 2.2.1.1). Catalysed by transketolase: tkt.
Step 9: D-Fructose 6-phosphate <=> alpha-D-Glucose 6-phosphate. alpha-D-Glucose 6-phosphate <=> D-Fructose 6-phosphate (R13199, EC 5.3.1.9). Catalysed by glucose-6-phosphate isomerase: pgi (SIR_0155).
Step 10: alpha-D-Glucose 6-phosphate <=> beta-D-Glucose 6-phosphate (R02739, EC 5.3.1.9). Catalysed by glucose-6-phosphate isomerase: pgi.

Formaldehyde assimilation, ribulose monophosphate pathway (module M00345, partly present)
Step 1: D-Ribulose 5-phosphate + Formaldehyde <=> D-arabino-Hex-3-ulose 6-phosphate. Reaction R05338. No gene is listed for this step.
Step 2: D-arabino-Hex-3-ulose 6-phosphate <=> D-Fructose 6-phosphate. Reaction R05339. No gene is listed for this step.
Step 3: D-Fructose 6-phosphate => D-Fructose 1,6-bisphosphate. ATP + D-Fructose 6-phosphate <=> ADP + D-Fructose 1,6-bisphosphate (R00756, EC 2.7.1.11). Catalysed by 6-phosphofructokinase 1: pfkA (SIR_0534).
Step 4: D-Fructose 1,6-bisphosphate <=> D-Glyceraldehyde 3-phosphate. D-Fructose 1,6-bisphosphate <=> Glycerone phosphate + D-Glyceraldehyde 3-phosphate (R01068, EC 4.1.2.13). Catalysed by fructose-bisphosphate aldolase, class II: fba (SIR_1382).

Further reactions
- 2-Dehydro-3-deoxy-6-phospho-D-gluconate <=> D-Glyceraldehyde 3-phosphate + Pyruvate (R05605, EC 4.1.2.14). Catalysed by 2-dehydro-3-deoxyphosphogluconate aldolase / (4S)-4-hydroxy-2-oxoglutarate aldolase: SIR_1545.
- D-Ribose 5-phosphate <=> 5-Phospho-alpha-D-ribose 1-diphosphate. ATP + D-Ribose 5-phosphate <=> AMP + 5-Phospho-alpha-D-ribose 1-diphosphate (R01049, EC 2.7.6.1). Catalysed by ribose-phosphate pyrophosphokinase: prs1 (SIR_0041), SIR_0565.
- 2-Dehydro-3-deoxy-D-gluconate => 2-Dehydro-3-deoxy-6-phospho-D-gluconate. ATP + 2-Dehydro-3-deoxy-D-gluconate <=> ADP + 2-Dehydro-3-deoxy-6-phospho-D-gluconate (R01541, EC 2.7.1.45). Catalysed by 2-dehydro-3-deoxygluconokinase: SIR_1544.
- D-Fructose 1,6-bisphosphate => D-Fructose 6-phosphate. D-Fructose 1,6-bisphosphate + H2O <=> D-Fructose 6-phosphate + Orthophosphate (R00762, EC 3.1.3.11). Catalysed by fructose-1,6-bisphosphatase III: SIR_0917.
- alpha-D-Glucose 6-phosphate <=> beta-D-Fructose 6-phosphate (R02740, EC 5.3.1.9). Catalysed by glucose-6-phosphate isomerase: pgi.
- alpha-D-Ribose 1-phosphate <=> D-Ribose 5-phosphate (R01057, EC 5.4.2.2). Catalysed by phosphoglucomutase: SIR_0506, pgm (SIR_0574).
- 2-Deoxy-D-ribose 5-phosphate <=> D-Glyceraldehyde 3-phosphate. 2-Deoxy-D-ribose 5-phosphate <=> D-Glyceraldehyde 3-phosphate + Acetaldehyde (R01066, EC 4.1.2.4). Catalysed by deoxyribose-phosphate aldolase: deoC (SIR_0851).

Modules complete in this genome
- PRPP biosynthesis, ribose-5P => PRPP (M00005)
- Pentose phosphate pathway, oxidative phase, glucose-6P => ribulose-5P (M00006)
